One subsystem of AGORA2 Helicobacter pylori Hp H 9, a genome-scale metabolic model of Helicobacter pylori Hp H 9, version 2.01: 13 reactions and 12 genes.
Reactions are grouped by the subsystem they have in other AGORA2 strains.

- hydrogen cyanide + 3-mercaptopyruvate → H+ + Pyruvate + thiocyanate in the cytoplasm. 3-Mercaptopyruvate Sulfurtransferase (EC 2.8.1.2), encoded by AYS65_RS06610 or WP_000376982.1 or WP_001155595.1.
- L-Methionine Sulfoxide + Reduced thioredoxin ⇌ H2O + L-methionine + Oxidized thioredoxin in the cytoplasm. L-methionine-S-oxide reductase, reversible (EC 1.8.4.13, 1.8.4.14), encoded by AYS65_RS01055.
- ATP + H2O + L-methionine → S-Adenosyl-L-methionine + phosphate + Diphosphate in the cytoplasm. Methionine Adenosyltransferase (EC 2.5.1.6), encoded by AYS65_RS00905.
- 3 S-Adenosyl-L-methionine ⇌ 3 5-Methylthioadenosine + 4 H+ + Nicotianamine in the cytoplasm. S-adenosyl-L-methionine:S-adenosyl-L-methionine 3-amino-3-carboxypropyltransferase, encoded by WP_001890255.1.
- O-Acetyl-L-serine + Reduced thioredoxin + thiosulfate(2-) ⇌ Acetate + L-cysteine + H+ + Sulfite + Oxidized thioredoxin in the cytoplasm. cysteine synthase (Thiosulfate) (EC 2.5.1.47), encoded by WP_001890255.1.
- L-cysteine + H2O → Hydrogen sulfide + Ammonium + Pyruvate in the cytoplasm. Cysteine Desulfhydrase (EC 4.4.1.1), encoded by AYS65_RS00470 or WP_001242891.1.
- O-Acetyl-L-serine + Hydrogen sulfide → Acetate + L-cysteine + H+ in the cytoplasm. cysteine synthase (EC 2.5.1.47), encoded by 992062.3.101_8.peg.
- 3-mercaptopyruvate + Sulfite → Pyruvate + thiosulfate(2-) in the cytoplasm. 3-Mercaptopyruvate:Cyanide Sulfurtransferase (EC 2.8.1.2), encoded by WP_000376982.1 or AYS65_RS06610 or WP_001155595.1.
- S-Ribosyl-L-homocysteine → 4,5-dihydroxy-2,3-pentanedione + L-homocysteine in the cytoplasm. S-ribosylhomocysteine cleavage enzyme (EC 4.4.1.21), encoded by AYS65_RS00465.
- L-homocysteine + L-serine → L-cystathionine + H2O in the cytoplasm. Cystathionine Beta-Synthase (EC 4.2.1.22), encoded by 992062.3.101_8.peg.
- L-cystathionine + H2O → 2-Oxobutanoate + L-cysteine + Ammonium in the cytoplasm. Cystathionine G-Lyase (EC 4.4.1.1), encoded by AYS65_RS00470.
- Acetyl-CoA + L-serine → O-Acetyl-L-serine + CoA in the cytoplasm. Serine acetyltransferase (EC 2.3.1.30), encoded by 992062.3.1185_1.peg.
- L-serine → Ammonium + Pyruvate in the cytoplasm. L-Serine Ammonia-Lyase Ec:4.3.1.17, encoded by AYS65_RS00590 and AYS65_RS00590.

Subsystem: Methionine and cysteine metabolism